MEint1363_SEED_model (celawson87/reverseEcology): Lysine biosynthesis
Organism: an organism or community that the file does not name
7 reactions and 7 genes.
The model file names no subsystems; reactions are grouped by the subsystem or pathway that their identifiers have in BiGG, VMH, KEGG or MetaCyc, so a group may be only a fragment of its pathway.

1. LL-2,6-Diaminoheptanedioate 2-epimerase (rxn01974_c0), EC 5.1.1.7
   LL-2,6-Diaminopimelate <-> meso-2,6-Diaminopimelate  (cytosol_0)
   Genes: MEint1363_CDS_163

2. UDP-N-acetylmuramoyl-L-alanyl-D-glutamate:meso-2,6- (rxn02011_c0), EC 6.3.2.13
   ATP + UDP-N-acetylmuramoyl-L-alanyl-D-glutamate + meso-2,6-Diaminopimelate -> H+ + Phosphate + UDP-N-acetylmuramoyl-L-alanyl-D-gamma-glutamyl-meso-2-6-diaminopimelate + ADP  (cytosol_0)
   Genes: MEint1363_CDS_679

3. UDP-N-acetylmuramoyl-L-alanyl-D-glutamyl-meso-2,6- (rxn03164_c0), EC 6.3.2.10
   ATP + UDP-N-acetylmuramoyl-L-alanyl-D-gamma-glutamyl-meso-2-6-diaminopimelate + Ala-Ala -> H+ + Phosphate + ADP + UDP-N-acetylmuramoyl-L-alanyl-D-glutamyl-6-carboxy-L-lysyl-D-alanyl- D-alanine  (cytosol_0)
   Genes: MEint1363_CDS_680

4. meso-2,6-Diaminoheptanedioate carboxy-lyase (rxn00313_c0), EC 4.1.1.20
   H+ + meso-2,6-Diaminopimelate -> CO2 + L-Lysine  (cytosol_0)
   Genes: MEint1363_CDS_904 or MEint1363_CDS_150

5. N-Succinyl-L-2,6-diaminoheptanedioate:2-ocoglytarate (rxn03087_c0), EC 2.6.1.17
   N-Succinyl-L-2,6-diaminopimelate + 2-Oxoglutarate <-> L-Glutamate + N-Succinyl-L-2-amino-6-oxopimelate  (cytosol_0)
   Genes: MEint1363_CDS_20

6. Succinyl-CoA:2,3,4,5-tetrahydropyridine-2,6-dicarboxylate (rxn03031_c0), EC 2.3.1.117
   CoA + N-Succinyl-L-2-amino-6-oxopimelate -> Succinyl-CoA + H2O + tetrahydrodipicolinate  (cytosol_0)
   Genes: MEint1363_CDS_46

7. rxn03012 (rxn03012_c0), EC 3.5.99.-
   L-2-Amino-6-oxopimelate -> H+ + H2O + tetrahydrodipicolinate  (cytosol_0)
   Genes: unknown gene